One subsystem of 1309.331 (emmamglass/Bacterial_Pathogens_GENRE_Database), a genome-scale metabolic model of Streptococcus mutans: 17 reactions and 13 genes.
The model file names no subsystems; reactions are grouped by the subsystem or pathway that their identifiers have in BiGG, VMH, KEGG or MetaCyc, so a group may be only a fragment of its pathway.
Identifiers like smu:SMU_1381 are KEGG genes, often of other species, which seem to stand in for this genome's matching genes.

- 3-Isopropylmalate ⇌ 2-Isopropylmaleate + H2O in the cytosol. Isopropylmalate Isomerase (EC 4.2.1.33), encoded by smu:SMU_1381 or smj:SMULJ23_0721.
- 2-Isopropylmalate ⇌ H2O + 2-Isopropylmaleate in the cytosol. Isopropylmalate Isomerase (EC 4.2.1.33), encoded by smu:SMU_1381 or smj:SMULJ23_0721.
- D-Citramalate ⇌ H2O + Citraconate in the cytosol. (R)-2-Methylmalate Hydro-Lyase (EC 4.2.1.35), encoded by smu:SMU_1381 or smj:SMULJ23_0721.
- Citraconate + H2O ⇌ D-erythro-3-Methylmalate in the cytosol. 2-methylmaleate hydratase, encoded by smu:SMU_1381 or smj:SMULJ23_0721.
- NAD + D-erythro-3-Methylmalate → NADH + CO2 + 2-Oxobutyrate in the cytosol. (2R,3S)-3-methylmalate:NAD+ oxidoreductase (EC 1.1.1.85), encoded by abi:Aboo_0166 or smc:SmuNN2025_0726.
- Pyruvate + H+ + 2-Oxobutyrate ⇌ CO2 + 2-Aceto-2-hydroxybutanoate in the cytosol. Acetolactate Synthase (EC 2.2.1.6), encoded by smu:SMU_231 or smu:SMU_232 or smc:SmuNN2025_0653.
- 2-Aceto-2-hydroxybutanoate ⇌ (R)-3-Hydroxy-3-methyl-2-oxopentanoate in the cytosol. (S)-2-Aceto-2-hydroxybutanoate:NADP+ oxidoreductase (isomerizing) (EC 1.1.1.86, 5.4.99.3), encoded by smu:SMU_233.
- NADP + 2,3-Dihydroxy-3-methylvalerate ⇌ NADPH + H+ + (R)-3-Hydroxy-3-methyl-2-oxopentanoate in the cytosol. (R)-2,3-Dihydroxy-3-methylpentanoate:NADP+ oxidoreductase (EC 1.1.1.86), encoded by smu:SMU_233.
- L-Valine + Pyruvate ⇌ 3-Methyl-2-oxobutanoate + L-Alanine in the cytosol. Valine--Pyruvate Aminotransferase (EC 2.6.1.66), encoded by smut:SMUGS5_08205 or lrn:CMV25_06685.
- H2O + Acetyl-CoA + 3-Methyl-2-oxobutanoate → CoA + H+ + 2-Isopropylmalate in the cytosol. 2-Isopropylmalate Synthase (EC 2.3.3.13, 4.1.3.12), encoded by smc:SmuNN2025_0725 or ere:EUBREC_2332.
- 2,3-Dihydroxy-3-methylvalerate → H2O + 3MOP in the cytosol. Dihydroxy-Acid Dehydratase (EC 4.2.1.9), encoded by smc:SmuNN2025_1864.
- 2 Pyruvate + H+ → CO2 + (2S)-2-hydroxy-2-methyl-3-oxobutanoate in the cytosol. (S)-2-acetolactate pyruvate-lyase (carboxylating) (EC 2.2.1.6, 4.1.3.18), encoded by smu:SMU_231 or smu:SMU_232 or smc:SmuNN2025_0653.
- NADPH + H+ + (2S)-2-hydroxy-2-methyl-3-oxobutanoate ⇌ NADP + (2R)-2,3-dihydroxy-3-methylbutanoate in the cytosol. (R)-2,3-Dihydroxy-3-methylbutanoate:NADP+ oxidoreductase (isomerizing) (EC 1.1.1.86), encoded by smu:SMU_233.
- (2R)-2,3-dihydroxy-3-methylbutanoate → H2O + 3-Methyl-2-oxobutanoate in the cytosol. (R)-2,3-Dihydroxy-3-methylbutanoate hydro-lyase (EC 4.2.1.9), encoded by smc:SmuNN2025_1864.
- (2S)-2-hydroxy-2-methyl-3-oxobutanoate ⇌ 2-Oxo-3-hydroxyisovalerate in the cytosol. (S)-2-Acetolactate methylmutase (EC 1.1.1.86, 5.4.99.3), encoded by smu:SMU_233.
- NADP + 2,3-Dihydroxy-isovalerate ⇌ NADPH + H+ + 2-Oxo-3-hydroxyisovalerate in the cytosol. (R)-2,3-Dihydroxy-3-methylbutanoate:NADP+ oxidoreductase (EC 1.1.1.86), encoded by smu:SMU_233.
- NAD + 3-Isopropylmalate ⇌ 2-isopropyl-3-oxosuccinate + NADH + H+ in the cytosol. (2R,3S)-3-isopropylmalate:NAD+ oxidoreductase (EC 1.1.1.85), encoded by abi:Aboo_0166 or smc:SmuNN2025_0726.

Genes: smu:SMU_1381, smj:SMULJ23_0721, smut:SMUGS5_08205, lrn:CMV25_06685, smc:SmuNN2025_1864, smu:SMU_231, smu:SMU_232, smc:SmuNN2025_0653, smu:SMU_233, smc:SmuNN2025_0725, ere:EUBREC_2332, abi:Aboo_0166, smc:SmuNN2025_0726

Subsystem: Valine, leucine and isoleucine biosynthesis